Fatty acid synthesis in Enterococcus faecalis F1
Subsystem of AGORA2 Enterococcus faecalis F1, a genome-scale metabolic model of Enterococcus faecalis F1, version 2.01. It holds 109 reactions and 6 genes.

- 2-methylpropionyl-ACP,isobutyryl-ACP + H+ + Malonyl-[acyl-carrier protein] => 4-methyl-3-oxo-pentanoyl-ACP + acyl carrier protein + CO2 in the cytosol. 2-methylpropionyl-ACPmalonyl-[acyl-carrier-protein] C-acyltransferase (decarboxylating) (EC 2.3.1.41), encoded by (WO1_RS05720 or WO1_RS16425) and WO1_RS16450. MetaNetX MNXR47568.
- 4-methyl-3-oxo-pentanoyl-ACP + H+ + NADPH <=> 4-methyl-3-hydroxy-pentanoyl-ACP + NADP+ in the cytosol. 4-methyl-3-oxo-pentanoyl-ACPNADP+ oxidoreductase (EC 1.1.1.100), encoded by WO1_RS16430. MetaNetX MNXR27684.
- 3-methylbutanoyl-ACP,isovaleryl-ACP + H+ + Malonyl-[acyl-carrier protein] => 5-methyl-3-oxo-hexanoyl-ACP + acyl carrier protein + CO2 in the cytosol. 3-methylbutanoyl-ACPmalonyl-[acyl-carrier-protein] C-acyltransferase (decarboxylating) (EC 2.3.1.41), encoded by (WO1_RS05720 or WO1_RS16425) and WO1_RS16450. MetaNetX MNXR47561.
- 5-methyl-3-oxo-hexanoyl-ACP + H+ + NADPH <=> 5-methyl-3-hydroxy-hexanoyl-ACP + NADP+ in the cytosol. 5-methyl-3-oxo-hexanoyl-ACPNADP+ oxidoreductase (EC 1.1.1.100), encoded by WO1_RS16430. MetaNetX MNXR27659.
- 5-methyl-3-hydroxy-hexanoyl-ACP => 5-methyl-trans-hex-2-enoyl-ACP + H2O in the cytosol. 5-methyl-3-hydroxy-hexanoyl-ACP hydro-lyase (EC 4.2.1.59), no gene assigned. MetaNetX MNXR27660.
- 5-methyl-trans-hex-2-enoyl-ACP + H+ + NADH => 5-methyl-hexanoyl-ACP + NAD+ in the cytosol. 5-methyl-trans-hex-2-enoyl-ACPNAD+ oxidoreductase (A-specific) (EC 1.3.1.9), encoded by WO1_RS05715. MetaNetX MNXR27713.
- 5-methyl-hexanoyl-ACP + H+ + Malonyl-[acyl-carrier protein] => 7-methyl-3-oxo-octanoyl-ACP + acyl carrier protein + CO2 in the cytosol. 5-methyl-hexanoyl-ACPmalonyl-[acyl-carrier-protein] C-acyltransferase (decarboxylating) (EC 2.3.1.41), encoded by WO1_RS16450 and (WO1_RS05720 or WO1_RS16425). MetaNetX MNXR47562.
- 7-methyl-3-oxo-octanoyl-ACP + H+ + NADPH <=> 7-methyl-3-hydroxy-octanoyl-ACP + NADP+ in the cytosol. 7-methyl-3-oxo-octanoyl-ACPNADP+ oxidoreductase (EC 1.1.1.100), encoded by WO1_RS16430. MetaNetX MNXR27663.
- 7-methyl-3-hydroxy-octanoyl-ACP => 7-methyl-trans-oct-2-enoyl-ACP + H2O in the cytosol. 7-methyl-3-hydroxy-octanoyl-ACP hydro-lyase (EC 4.2.1.59), no gene assigned. MetaNetX MNXR27664.
- 7-methyl-trans-oct-2-enoyl-ACP + H+ + NADH => 7-methyl-octanoyl-ACP + NAD+ in the cytosol. 7-methyl-trans-oct-2-enoyl-ACPNAD+ oxidoreductase (A-specific) (EC 1.3.1.9), encoded by WO1_RS05715. MetaNetX MNXR27714.
- 7-methyl-octanoyl-ACP + H+ + Malonyl-[acyl-carrier protein] => 9-methyl-3-oxo-decanoyl-ACP + acyl carrier protein + CO2 in the cytosol. 7-methyl-octanoyl-ACPmalonyl-[acyl-carrier-protein] C-acyltransferase (decarboxylating) (EC 2.3.1.41), encoded by (WO1_RS05720 or WO1_RS16425) and WO1_RS16450. MetaNetX MNXR47563.
- 9-methyl-3-oxo-decanoyl-ACP + H+ + NADPH <=> 9-methyl-3-hydroxy-decanoyl-ACP + NADP+ in the cytosol. 9-methyl-3-oxo-decanoyl-ACPNADP+ oxidoreductase (EC 1.1.1.100), encoded by WO1_RS16430. MetaNetX MNXR27667.
- 9-methyl-3-hydroxy-decanoyl-ACP => 9-methyl-trans-dec-2-enoyl-ACP + H2O in the cytosol. 9-methyl-3-hydroxy-decanoyl-ACP hydro-lyase (EC 4.2.1.59), no gene assigned. MetaNetX MNXR27668.
- 9-methyl-trans-dec-2-enoyl-ACP + H+ + NADH => 9-methyl-decanoyl-ACP + NAD+ in the cytosol. 9-methyl-trans-dec-2-enoyl-ACPNAD+ oxidoreductase (A-specific) (EC 1.3.1.9), encoded by WO1_RS05715. MetaNetX MNXR27715.
- 9-methyl-decanoyl-ACP + H+ + Malonyl-[acyl-carrier protein] => 11-methyl-3-oxo-dodecanoyl-ACP + acyl carrier protein + CO2 in the cytosol. 9-methyl-decanoyl-ACPmalonyl-[acyl-carrier-protein] C-acyltransferase (decarboxylating) (EC 2.3.1.41), encoded by (WO1_RS05720 or WO1_RS16425) and WO1_RS16450. MetaNetX MNXR47564.
- 11-methyl-3-oxo-dodecanoyl-ACP + H+ + NADPH <=> 11-methyl-3-hydroxy-dodecanoyl-ACP + NADP+ in the cytosol. 11-methyl-3-oxo-dodecanoyl-ACPNADP+ oxidoreductase (EC 1.1.1.100), encoded by WO1_RS16430. MetaNetX MNXR27671.
- 11-methyl-3-hydroxy-dodecanoyl-ACP => 11-methyl-trans-dodec-2-enoyl-ACP + H2O in the cytosol. 11-methyl-3-hydroxy-dodecanoyl-ACP hydro-lyase (EC 4.2.1.59), no gene assigned. MetaNetX MNXR27672.
- 11-methyl-trans-dodec-2-enoyl-ACP + H+ + NADH => 11-methyl-dodecanoyl-ACP + NAD+ in the cytosol. 11-methyl-trans-dodec-2-enoyl-ACPNAD+ oxidoreductase (A-specific) (EC 1.3.1.9), encoded by WO1_RS05715. MetaNetX MNXR27716.
- 11-methyl-dodecanoyl-ACP + H+ + Malonyl-[acyl-carrier protein] => 13-methyl-3-oxo-tetra-decanoyl-ACP + acyl carrier protein + CO2 in the cytosol. 11-methyl-dodecanoyl-ACPmalonyl-[acyl-carrier-protein] C-acyltransferase (decarboxylating) (EC 2.3.1.41), encoded by (WO1_RS16425 or WO1_RS05720) and WO1_RS16450. MetaNetX MNXR47565.
- 13-methyl-3-oxo-tetra-decanoyl-ACP + H+ + NADPH <=> 13-methyl-3-hydroxy-tetra-decanoyl-ACP + NADP+ in the cytosol. 13-methyl-3-oxo-tetra-decanoyl-ACPNADP+ oxidoreductase (EC 1.1.1.100), encoded by WO1_RS16430. MetaNetX MNXR27675.
- 13-methyl-3-hydroxy-tetra-decanoyl-ACP => 13-methyl-trans-tetra-dec-2-enoyl-ACP + H2O in the cytosol. 13-methyl-3-hydroxy-tetra-decanoyl-ACP hydro-lyase (EC 4.2.1.59), no gene assigned. MetaNetX MNXR27676.
- 13-methyl-trans-tetra-dec-2-enoyl-ACP + H+ + NADH => 13-methyl-tetra-decanoyl-ACP + NAD+ in the cytosol. 13-methyl-trans-tetra-dec-2-enoyl-ACPNAD+ oxidoreductase (A-specific) (EC 1.3.1.9), encoded by WO1_RS05715. MetaNetX MNXR27717.
- 13-methyl-tetra-decanoyl-ACP + H+ + Malonyl-[acyl-carrier protein] => 15-methyl-3-oxo-hexa-decanoyl-ACP + acyl carrier protein + CO2 in the cytosol. 13-methyl-tetra-decanoyl-ACPmalonyl-[acyl-carrier-protein] C-acyltransferase (decarboxylating) (EC 2.3.1.41), encoded by (WO1_RS16425 or WO1_RS05720) and WO1_RS16450. MetaNetX MNXR47566.
- 15-methyl-3-oxo-hexa-decanoyl-ACP + H+ + NADPH <=> 15-methyl-3-hydroxy-hexa-decanoyl-ACP + NADP+ in the cytosol. 15-methyl-3-oxo-hexa-decanoyl-ACPNADP+ oxidoreductase (EC 1.1.1.100), encoded by WO1_RS16430. MetaNetX MNXR27679.
- 15-methyl-3-hydroxy-hexa-decanoyl-ACP => 15-methyl-trans-hexa-dec-2-enoyl-ACP + H2O in the cytosol. 15-methyl-3-hydroxy-hexa-decanoyl-ACP hydro-lyase (EC 4.2.1.59), no gene assigned. MetaNetX MNXR27680.
- 15-methyl-trans-hexa-dec-2-enoyl-ACP + H+ + NADH => 15-methyl-hexa-decanoyl-ACP + NAD+ in the cytosol. 15-methyl-trans-hexa-dec-2-enoyl-ACPNAD+ oxidoreductase (A-specific) (EC 1.3.1.9), encoded by WO1_RS05715. MetaNetX MNXR27718.
- 2-methylbutanoyl-ACP,2-methylbutyryl-ACP + H+ + Malonyl-[acyl-carrier protein] => 4-methyl-3-oxo-hexanoyl-ACP + acyl carrier protein + CO2 in the cytosol. 4-methyl-3-oxo-hexanoyl-ACPmalonyl-[acyl-carrier-protein] C-acyltransferase (decarboxylating) (EC 2.3.1.41), encoded by WO1_RS16450 and (WO1_RS16425 or WO1_RS05720). MetaNetX MNXR47554.
- 4-methyl-3-oxo-hexanoyl-ACP + H+ + NADPH <=> 4-methyl-3-hydroxy-hexanoyl-ACP + NADP+ in the cytosol. 4-methyl-3-oxo-hexanoyl-ACPNADP+ oxidoreductase (EC 1.1.1.100), encoded by WO1_RS16430. MetaNetX MNXR27634.
- 4-methyl-3-hydroxy-hexanoyl-ACP => 4-methyl-trans-hex-2-enoyl-ACP + H2O in the cytosol. 4-methyl-3-hydroxy-hexanoyl-ACP hydro-lyase (EC 4.2.1.59), no gene assigned. MetaNetX MNXR27635.
- 4-methyl-trans-hex-2-enoyl-ACP + H+ + NADH => 4-methyl-hexanoyl-ACP + NAD+ in the cytosol. 4-methyl-trans-hex-2-enoyl-ACPNAD+ oxidoreductase (A-specific) (EC 1.3.1.9), encoded by WO1_RS05715. MetaNetX MNXR27707.
- 4-methyl-hexanoyl-ACP + H+ + Malonyl-[acyl-carrier protein] => 6-methyl-3-oxo-octanoyl-ACP + acyl carrier protein + CO2 in the cytosol. 4-methyl-hexanoyl-ACPmalonyl-[acyl-carrier-protein] C-acyltransferase (decarboxylating) (EC 2.3.1.41), encoded by WO1_RS16450 and (WO1_RS16425 or WO1_RS05720). MetaNetX MNXR47555.
- 6-methyl-3-oxo-octanoyl-ACP + H+ + NADPH <=> 6-methyl-3-hydroxy-octanoyl-ACP + NADP+ in the cytosol. 6-methyl-3-oxo-octanoyl-ACPNADP+ oxidoreductase (EC 1.1.1.100), encoded by WO1_RS16430. MetaNetX MNXR27638.
- 6-methyl-3-hydroxy-octanoyl-ACP => 6-methyl-trans-oct-2-enoyl-ACP + H2O in the cytosol. 6-methyl-3-hydroxy-octanoyl-ACP hydro-lyase (EC 4.2.1.59), no gene assigned. MetaNetX MNXR27639.
- 6-methyl-trans-oct-2-enoyl-ACP + H+ + NADH => 6-methyl-octanoyl-ACP + NAD+ in the cytosol. 6-methyl-trans-oct-2-enoyl-ACPNAD+ oxidoreductase (A-specific) (EC 1.3.1.9), encoded by WO1_RS05715. MetaNetX MNXR27708.
- 6-methyl-octanoyl-ACP + H+ + Malonyl-[acyl-carrier protein] => 8-methyl-3-oxo-decanoyl-ACP + acyl carrier protein + CO2 in the cytosol. 6-methyl-octanoyl-ACPmalonyl-[acyl-carrier-protein] C-acyltransferase (decarboxylating) (EC 2.3.1.41), encoded by (WO1_RS05720 or WO1_RS16425) and WO1_RS16450. MetaNetX MNXR47556.
- 8-methyl-3-oxo-decanoyl-ACP + H+ + NADPH <=> 8-methyl-3-hydroxy-decanoyl-ACP + NADP+ in the cytosol. 8-methyl-3-oxo-decanoyl-ACPNADP+ oxidoreductase (EC 1.1.1.100), encoded by WO1_RS16430. MetaNetX MNXR27642.
- 8-methyl-3-hydroxy-decanoyl-ACP => 8-methyl-trans-dec-2-enoyl-ACP + H2O in the cytosol. 8-methyl-3-hydroxy-decanoyl-ACP hydro-lyase (EC 4.2.1.59), no gene assigned. MetaNetX MNXR27643.
- 8-methyl-trans-dec-2-enoyl-ACP + H+ + NADH => 8-methyl-decanoyl-ACP + NAD+ in the cytosol. 8-methyl-trans-dec-2-enoyl-ACPNAD+ oxidoreductase (A-specific) (EC 1.3.1.9), encoded by WO1_RS05715. MetaNetX MNXR27709.
- 8-methyl-decanoyl-ACP + H+ + Malonyl-[acyl-carrier protein] => 10-methyl-3-oxo-dodecanoyl-ACP + acyl carrier protein + CO2 in the cytosol. 8-methyl-decanoyl-ACPmalonyl-[acyl-carrier-protein] C-acyltransferase (decarboxylating) (EC 2.3.1.41), encoded by (WO1_RS05720 or WO1_RS16425) and WO1_RS16450. MetaNetX MNXR47557.
- 10-methyl-3-oxo-dodecanoyl-ACP + H+ + NADPH <=> 10-methyl-3-hydroxy-dodecanoyl-ACP + NADP+ in the cytosol. 10-methyl-3-oxo-dodecanoyl-ACPNADP+ oxidoreductase (EC 1.1.1.100), encoded by WO1_RS16430. MetaNetX MNXR27646.
- 10-methyl-3-hydroxy-dodecanoyl-ACP => 10-methyl-trans-dodec-2-enoyl-ACP + H2O in the cytosol. 10-methyl-3-hydroxy-dodecanoyl-ACP hydro-lyase (EC 4.2.1.59), no gene assigned. MetaNetX MNXR27647.
- 10-methyl-trans-dodec-2-enoyl-ACP + H+ + NADH => 10-methyl-dodecanoyl-ACP + NAD+ in the cytosol. 10-methyl-trans-dodec-2-enoyl-ACPNAD+ oxidoreductase (A-specific) (EC 1.3.1.9), encoded by WO1_RS05715. MetaNetX MNXR27710.
- 10-methyl-dodecanoyl-ACP + H+ + Malonyl-[acyl-carrier protein] => 12-methyl-3-oxo-tetra-decanoyl-ACP + acyl carrier protein + CO2 in the cytosol. 10-methyl-dodecanoyl-ACPmalonyl-[acyl-carrier-protein] C-acyltransferase (decarboxylating) (EC 2.3.1.41), encoded by (WO1_RS05720 or WO1_RS16425) and WO1_RS16450. MetaNetX MNXR47558.
- 12-methyl-3-oxo-tetra-decanoyl-ACP + H+ + NADPH <=> 12-methyl-3-hydroxy-tetra-decanoyl-ACP + NADP+ in the cytosol. 12-methyl-3-oxo-tetra-decanoyl-ACPNADP+ oxidoreductase (EC 1.1.1.100), encoded by WO1_RS16430. MetaNetX MNXR27650.
- 12-methyl-3-hydroxy-tetra-decanoyl-ACP => 12-methyl-trans-tetra-dec-2-enoyl-ACP + H2O in the cytosol. 12-methyl-3-hydroxy-tetra-decanoyl-ACP hydro-lyase (EC 4.2.1.59), no gene assigned. MetaNetX MNXR27651.
- 12-methyl-trans-tetra-dec-2-enoyl-ACP + H+ + NADH => 12-methyl-tetra-decanoyl-ACP + NAD+ in the cytosol. 12-methyl-trans-tetra-dec-2-enoyl-ACPNAD+ oxidoreductase (A-specific) (EC 1.3.1.9), encoded by WO1_RS05715. MetaNetX MNXR27711.
- 12-methyl-tetra-decanoyl-ACP + H+ + Malonyl-[acyl-carrier protein] => 14-methyl-3-oxo-hexa-decanoyl-ACP + acyl carrier protein + CO2 in the cytosol. 12-methyl-tetra-decanoyl-ACPmalonyl-[acyl-carrier-protein] C-acyltransferase (decarboxylating) (EC 2.3.1.41), encoded by (WO1_RS05720 or WO1_RS16425) and WO1_RS16450. MetaNetX MNXR47559.
- 14-methyl-3-oxo-hexa-decanoyl-ACP + H+ + NADPH <=> 14-methyl-3-hydroxy-hexa-decanoyl-ACP + NADP+ in the cytosol. 14-methyl-3-oxo-hexa-decanoyl-ACPNADP+ oxidoreductase (EC 1.1.1.100), encoded by WO1_RS16430. MetaNetX MNXR27654.
- 14-methyl-3-hydroxy-hexa-decanoyl-ACP => 14-methyl-trans-hexa-dec-2-enoyl-ACP + H2O in the cytosol. 14-methyl-3-hydroxy-hexa-decanoyl-ACP hydro-lyase (EC 4.2.1.59), no gene assigned. MetaNetX MNXR27655.
- 14-methyl-trans-hexa-dec-2-enoyl-ACP + H+ + NADH => 14-methyl-hexa-decanoyl-ACP + NAD+ in the cytosol. 14-methyl-trans-hexa-dec-2-enoyl-ACPNAD+ oxidoreductase (A-specific) (EC 1.3.1.9), encoded by WO1_RS05715. MetaNetX MNXR27712.
- 10-methyl-trans-undec-2-enoyl-ACP + H+ + NADH => 10-methyl-undecanoyl-ACP + NAD+ in the cytosol. 10-methyl-trans-undec-2-enoyl-ACPNAD+ oxidoreductase (A-specific) (EC 1.3.1.9), encoded by WO1_RS05715. MetaNetX MNXR27722.
- 10-methyl-undecanoyl-ACP + H+ + Malonyl-[acyl-carrier protein] => 12-methyl-3-oxo-tridecanoyl-ACP + acyl carrier protein + CO2 in the cytosol. 10-methyl-undecanoyl-ACPmalonyl-[acyl-carrier-protein] C-acyltransferase (decarboxylating) (EC 2.3.1.41), encoded by (WO1_RS05720 or WO1_RS16425) and WO1_RS16450. MetaNetX MNXR47572.
- 12-methyl-3-oxo-tridecanoyl-ACP + H+ + NADPH <=> 12-methyl-3-hydroxy-tridecanoyl-ACP + NADP+ in the cytosol. 12-methyl-3-oxo-tridecanoyl-ACPNADP+ oxidoreductase (EC 1.1.1.100), encoded by WO1_RS16430. MetaNetX MNXR27700.
- 12-methyl-trans-tridec-2-enoyl-ACP + H+ + NADH => 12-methyl-tridecanoyl-ACP + NAD+ in the cytosol. 12-methyl-trans-tridec-2-enoyl-ACPNAD+ oxidoreductase (A-specific) (EC 1.3.1.9), encoded by WO1_RS05715. MetaNetX MNXR27723.
- 12-methyl-tridecanoyl-ACP + H+ + Malonyl-[acyl-carrier protein] => 14-methyl-3-oxo-pentadecanoyl-ACP + acyl carrier protein + CO2 in the cytosol. 12-methyl-tridecanoyl-ACPmalonyl-[acyl-carrier-protein] C-acyltransferase (decarboxylating) (EC 2.3.1.41), encoded by (WO1_RS05720 or WO1_RS16425) and WO1_RS16450. MetaNetX MNXR47573.
- 14-methyl-3-oxo-pentadecanoyl-ACP + H+ + NADPH <=> 14-methyl-3-hydroxy-pentadecanoyl-ACP + NADP+ in the cytosol. 14-methyl-3-oxo-pentadecanoyl-ACPNADP+ oxidoreductase (EC 1.1.1.100), encoded by WO1_RS16430. MetaNetX MNXR27704.
- 14-methyl-trans-pentadec-2-enoyl-ACP + H+ + NADH => 14-methyl-pentadecanoyl-ACP + NAD+ in the cytosol. 14-methyl-trans-pentadec-2-enoyl-ACPNAD+ oxidoreductase (A-specific) (EC 1.3.1.9), encoded by WO1_RS05715. MetaNetX MNXR27724.
- 4-methyl-trans-pent-2-enoyl-ACP + H+ + NADH => 4-methyl-pentanoyl-ACP + NAD+ in the cytosol. 4-methyl-trans-pent-2-enoyl-ACPNAD+ oxidoreductase (A-specific) (EC 1.3.1.9), encoded by WO1_RS05715. MetaNetX MNXR27719.
- 4-methyl-pentanoyl-ACP + H+ + Malonyl-[acyl-carrier protein] => 6-methyl-3-oxo-heptanoyl-ACP + acyl carrier protein + CO2 in the cytosol. 4-methyl-pentanoyl-ACPmalonyl-[acyl-carrier-protein] C-acyltransferase (decarboxylating) (EC 2.3.1.41), encoded by WO1_RS16450 and (WO1_RS16425 or WO1_RS05720). MetaNetX MNXR47569.
- 6-methyl-3-oxo-heptanoyl-ACP + H+ + NADPH <=> 6-methyl-3-hydroxy-heptanoyl-ACP + NADP+ in the cytosol. 6-methyl-3-oxo-heptanoyl-ACPNADP+ oxidoreductase (EC 1.1.1.100), encoded by WO1_RS16430. MetaNetX MNXR27688.
- 6-methyl-trans-hept-2-enoyl-ACP + H+ + NADH => 6-methyl-heptanoyl-ACP + NAD+ in the cytosol. 6-methyl-trans-hept-2-enoyl-ACPNAD+ oxidoreductase (A-specific) (EC 1.3.1.9), encoded by WO1_RS05715. MetaNetX MNXR27720.
- 6-methyl-heptanoyl-ACP + H+ + Malonyl-[acyl-carrier protein] => 8-methyl-3-oxo-nonanoyl-ACP + acyl carrier protein + CO2 in the cytosol. 6-methyl-heptanoyl-ACPmalonyl-[acyl-carrier-protein] C-acyltransferase (decarboxylating) (EC 2.3.1.41), encoded by (WO1_RS16425 or WO1_RS05720) and WO1_RS16450. MetaNetX MNXR47570.
- 8-methyl-3-oxo-nonanoyl-ACP + H+ + NADPH <=> 8-methyl-3-hydroxy-nonanoyl-ACP + NADP+ in the cytosol. 8-methyl-3-oxo-nonanoyl-ACPNADP+ oxidoreductase (EC 1.1.1.100), encoded by WO1_RS16430. MetaNetX MNXR27692.
- 8-methyl-trans-non-2-enoyl-ACP + H+ + NADH => 8-methyl-nonanoyl-ACP + NAD+ in the cytosol. 8-methyl-trans-non-2-enoyl-ACPNAD+ oxidoreductase (A-specific) (EC 1.3.1.9), encoded by WO1_RS05715. MetaNetX MNXR27721.
- 8-methyl-nonanoyl-ACP + H+ + Malonyl-[acyl-carrier protein] => 10-methyl-3-oxo-undecanoyl-ACP + acyl carrier protein + CO2 in the cytosol. 8-methyl-nonanoyl-ACPmalonyl-[acyl-carrier-protein] C-acyltransferase (decarboxylating) (EC 2.3.1.41), encoded by (WO1_RS05720 or WO1_RS16425) and WO1_RS16450. MetaNetX MNXR47571.
- 10-methyl-3-oxo-undecanoyl-ACP + H+ + NADPH <=> 10-methyl-3-hydroxy-undecanoyl-ACP + NADP+ in the cytosol. 10-methyl-3-oxo-undecanoyl-ACPNADP+ oxidoreductase (EC 1.1.1.100), encoded by WO1_RS16430. MetaNetX MNXR27696.
- ATP + CoA + tetradecanoate (n-C14:0) => AMP + Diphosphate + Tetradecanoyl-CoA (n-C14:0CoA) in the cytosol. Fatty-Acid- Coenzyme A Ligase (Tetradecanoate) (EC 6.2.1.3), encoded by WO1_RS06255.
- ATP + CoA + Hexadecanoate (n-C16:0) => AMP + Palmitoyl-CoA (n-C16:0CoA) + Diphosphate in the cytosol. C160 Fatty Acid Activation (EC 6.2.1.3), encoded by WO1_RS06255.
- ATP + CoA + Hexadecenoate (n-C16:1) <=> AMP + Hexadecenoyl-CoA (n-C16:1CoA) + Diphosphate in the cytosol. Fatty-Acid- Coenzyme A Ligase (Hexadecenoate), encoded by WO1_RS06255. MetaNetX MNXR99156.
- ATP + CoA + octadecanoate (n-C18:0) => AMP + Diphosphate + Stearoyl-CoA (n-C18:0CoA) in the cytosol. C180 Fatty Acid Activation (EC 6.2.1.3), encoded by WO1_RS06255.
- ATP + CoA + octadecenoate (n-C18:1) => AMP + Octadecenoyl-CoA (n-C18:1CoA) + Diphosphate in the cytosol. C181 Fatty Acid Activation (EC 6.2.1.3), encoded by WO1_RS06255.
- ATP + CoA + Fatty acid (Anteiso-C15:0) <=> fa4coa,Anteiso-C15:0 CoA Anteisopentadecanoyl-CoA + AMP + Diphosphate in the cytosol. fatty-acid--CoA ligase (ANTEISO15) (EC 6.2.1.3), encoded by WO1_RS06255. MetaNetX MNXR27602.
- ATP + CoA + Fatty acid (Anteiso-C17:0) <=> fa12coa,Anteiso-C17:0 CoA Anteisoheptadecanoyl-CoA + AMP + Diphosphate in the cytosol. fatty-acid--CoA ligase (ANTEISO17) (EC 6.2.1.3), encoded by WO1_RS06255. MetaNetX MNXR27605.
- ATP + CoA + Fatty acid (Iso-C14:0) <=> AMP + fa1coa,Iso-C14:0 CoA Isotetradecanoyl-CoA + Diphosphate in the cytosol. fatty-acid--CoA ligase (ISO14) (EC 6.2.1.3), encoded by WO1_RS06255. MetaNetX MNXR27601.
- ATP + CoA + Fatty acid (Iso-C15:0) <=> AMP + fa3coa,Iso-C15:0 CoA Isopentadecanoyl-CoA + Diphosphate in the cytosol. fatty-acid--CoA ligase (ISO15) (EC 6.2.1.3), encoded by WO1_RS06255. MetaNetX MNXR27603.
- ATP + CoA + Fatty acid (iso-C16:0) <=> AMP + fa6coa,Iso-C16:0 CoA Isohexadecanoyl-CoA + Diphosphate in the cytosol. fatty-acid--CoA ligase (ISO16) (EC 6.2.1.3), encoded by WO1_RS06255. MetaNetX MNXR27604.
- ATP + CoA + Fatty acid (Iso-C17:0) <=> AMP + fa11coa, Iso-C17:0 CoA Isoheptadecanoyl-CoA + Diphosphate in the cytosol. fatty-acid--CoA ligase (ISO17) (EC 6.2.1.3), encoded by WO1_RS06255. MetaNetX MNXR27606.
- Acetyl-ACP + H+ + Malonyl-[acyl-carrier protein] => acyl carrier protein + Acetoacetyl-ACP + CO2 in the cytosol. beta-ketoacyl-ACP synthase (EC 2.3.1.41), encoded by WO1_RS16450 and (WO1_RS16425 or WO1_RS05720). MetaNetX MNXR83172.
- Acetoacetyl-ACP + H+ + NADPH <=> (3R)-3-Hydroxyacyl-[acyl-carrier protein] + NADP+ in the cytosol. 3-oxoacyl-[acyl-carrier-protein] reductase (n-C4:0) (EC 1.1.1.100), encoded by WO1_RS16430. MetaNetX MNXR74285.
- (3R)-3-Hydroxyacyl-[acyl-carrier protein] => But-2-enoyl-[acyl-carrier protein] + H2O in the cytosol. 3-hydroxyacyl-[acyl-carrier-protein] dehydratase (n-C4:0) (EC 4.2.1.59), no gene assigned. MetaNetX MNXR71008.
- But-2-enoyl-[acyl-carrier protein] + H+ + NADH => Butyryl-ACP (n-C4:0ACP) + NAD+ in the cytosol. enoyl-[acyl-carrier-protein] reductase (NADH) (n-C4:0) (EC 1.3.1.9), encoded by WO1_RS05715.
- Butyryl-ACP (n-C4:0ACP) + H+ + Malonyl-[acyl-carrier protein] => 3-Oxohexanoyl-[acyl-carrier protein] + acyl carrier protein + CO2 in the cytosol. 3-oxoacyl-[acyl-carrier-protein] synthase (n-C6:0) (EC 2.3.1.41), encoded by (WO1_RS16425 or WO1_RS05720) and WO1_RS16450. MetaNetX MNXR81385.
- 3-Oxohexanoyl-[acyl-carrier protein] + H+ + NADPH <=> (R)-3-Hydroxyhexanoyl-[acyl-carrier protein] + NADP+ in the cytosol. 3-oxoacyl-[acyl-carrier-protein] reductase (n-C6:0) (EC 1.1.1.100), encoded by WO1_RS16430. MetaNetX MNXR68190.
- (R)-3-Hydroxyhexanoyl-[acyl-carrier protein] => H2O + trans-Hex-2-enoyl-[acyl-carrier protein] in the cytosol. 3-hydroxyacyl-[acyl-carrier-protein] dehydratase (n-C6:0) (EC 4.2.1.59), no gene assigned. MetaNetX MNXR68177.
- H+ + NADH + trans-Hex-2-enoyl-[acyl-carrier protein] => Hexanoyl-ACP (n-C6:0ACP) + NAD+ in the cytosol. enoyl-[acyl-carrier-protein] reductase (NADH) (n-C6:0) (EC 1.3.1.9), encoded by WO1_RS05715. MetaNetX MNXR68780.
- H+ + Hexanoyl-ACP (n-C6:0ACP) + Malonyl-[acyl-carrier protein] => 3-Oxooctanoyl-[acyl-carrier protein] + acyl carrier protein + CO2 in the cytosol. 3-oxoacyl-[acyl-carrier-protein] synthase (n-C8:0) (EC 2.3.1.41), encoded by WO1_RS16450 and (WO1_RS05720 or WO1_RS16425). MetaNetX MNXR81386.
- 3-Oxooctanoyl-[acyl-carrier protein] + H+ + NADPH <=> (R)-3-Hydroxyoctanoyl-[acyl-carrier protein] + NADP+ in the cytosol. 3-oxoacyl-[acyl-carrier-protein] reductase (n-C8:0) (EC 1.1.1.100), encoded by WO1_RS16430. MetaNetX MNXR68191.
- (R)-3-Hydroxyoctanoyl-[acyl-carrier protein] => H2O + trans-Oct-2-enoyl-[acyl-carrier protein] in the cytosol. 3-hydroxyacyl-[acyl-carrier-protein] dehydratase (n-C8:0) (EC 4.2.1.59), no gene assigned. MetaNetX MNXR68178.
- H+ + NADH + trans-Oct-2-enoyl-[acyl-carrier protein] => NAD+ + Octanoyl-ACP (n-C8:0ACP) in the cytosol. enoyl-[acyl-carrier-protein] reductase (NADH) (n-C8:0) (EC 1.3.1.9), encoded by WO1_RS05715. MetaNetX MNXR68782.
- H+ + Malonyl-[acyl-carrier protein] + Octanoyl-ACP (n-C8:0ACP) => 3-Oxodecanoyl-[acyl-carrier protein] + acyl carrier protein + CO2 in the cytosol. 3-oxoacyl-[acyl-carrier-protein] synthase (n-C10:0) (EC 2.3.1.41), encoded by (WO1_RS05720 or WO1_RS16425) and WO1_RS16450. MetaNetX MNXR81380.
- 3-Oxodecanoyl-[acyl-carrier protein] + H+ + NADPH <=> (R)-3-Hydroxydecanoyl-[acyl-carrier protein] + NADP+ in the cytosol. 3-oxoacyl-[acyl-carrier-protein] reductase (n-C10:0) (EC 1.1.1.100), encoded by WO1_RS16430. MetaNetX MNXR68183.
- (R)-3-Hydroxydecanoyl-[acyl-carrier protein] => H2O + trans-Dec-2-enoyl-[acyl-carrier protein] in the cytosol. 3-hydroxyacyl-[acyl-carrier-protein] dehydratase (n-C10:0) (EC 4.2.1.59), no gene assigned. MetaNetX MNXR68167.
- H+ + NADH + trans-Dec-2-enoyl-[acyl-carrier protein] => Decanoyl-ACP (n-C10:0ACP) + NAD+ in the cytosol. enoyl-[acyl-carrier-protein] reductase (NADH) (n-C10:0) (EC 1.3.1.9), encoded by WO1_RS05715. MetaNetX MNXR68768.
- Decanoyl-ACP (n-C10:0ACP) + H+ + Malonyl-[acyl-carrier protein] => 3-Oxododecanoyl-[acyl-carrier protein] + acyl carrier protein + CO2 in the cytosol. 3-oxoacyl-[acyl-carrier-protein] synthase (n-C12:0) (EC 2.3.1.41), encoded by WO1_RS16450 and (WO1_RS16425 or WO1_RS05720). MetaNetX MNXR81381.
- 3-Oxododecanoyl-[acyl-carrier protein] + H+ + NADPH <=> (R)-3-Hydroxydodecanoyl-[acyl-carrier protein] + NADP+ in the cytosol. 3-oxoacyl-[acyl-carrier-protein] reductase (n-C12:0) (EC 1.1.1.100), encoded by WO1_RS16430. MetaNetX MNXR68184.
- (R)-3-Hydroxydodecanoyl-[acyl-carrier protein] => H2O + trans-Dodec-2-enoyl-[acyl-carrier protein] in the cytosol. 3-hydroxyacyl-[acyl-carrier-protein] dehydratase (n-C12:0) (EC 4.2.1.59), no gene assigned. MetaNetX MNXR68168.
- H+ + NADH + trans-Dodec-2-enoyl-[acyl-carrier protein] => Dodecanoyl-ACP (n-C12:0ACP) + NAD+ in the cytosol. enoyl-[acyl-carrier-protein] reductase (NADH) (n-C12:0) (EC 1.3.1.9), encoded by WO1_RS05715. MetaNetX MNXR68770.
- Dodecanoyl-ACP (n-C12:0ACP) + H+ + Malonyl-[acyl-carrier protein] => 3-Oxotetradecanoyl-[acyl-carrier protein] + acyl carrier protein + CO2 in the cytosol. 3-oxoacyl-[acyl-carrier-protein] synthase (n-C14:0) (EC 2.3.1.41), encoded by (WO1_RS16425 or WO1_RS05720) and WO1_RS16450. MetaNetX MNXR81382.
- 3-Oxotetradecanoyl-[acyl-carrier protein] + H+ + NADPH <=> (R)-3-Hydroxytetradecanoyl-[acyl-carrier protein] + NADP+ in the cytosol. 3-oxoacyl-[acyl-carrier-protein] reductase (n-C14:0) (EC 1.1.1.100), encoded by WO1_RS16430. MetaNetX MNXR68185.
- (R)-3-Hydroxytetradecanoyl-[acyl-carrier protein] => H2O + trans-Tetradec-2-enoyl-[acyl-carrier protein] in the cytosol. 3-hydroxyacyl-[acyl-carrier-protein] dehydratase (n-C14:0) (EC 4.2.1.59), no gene assigned. MetaNetX MNXR68170.
- H+ + NADH + trans-Tetradec-2-enoyl-[acyl-carrier protein] => Myristoyl-ACP (n-C14:0ACP) + NAD+ in the cytosol. enoyl-[acyl-carrier-protein] reductase (NADH) (n-C14:0) (EC 1.3.1.9), encoded by WO1_RS05715. MetaNetX MNXR68773.
- H+ + Malonyl-[acyl-carrier protein] + Myristoyl-ACP (n-C14:0ACP) => 3-Oxohexadecanoyl-[acyl-carrier protein] + acyl carrier protein + CO2 in the cytosol. 3-oxoacyl-[acyl-carrier-protein] synthase (n-C16:0) (EC 2.3.1.41), encoded by (WO1_RS05720 or WO1_RS16425) and WO1_RS16450. MetaNetX MNXR81383.
- 3-Oxohexadecanoyl-[acyl-carrier protein] + H+ + NADPH <=> R-3-hydroxypalmitoyl-[acyl-carrier protein] + NADP+ in the cytosol. 3-oxoacyl-[acyl-carrier-protein] reductase (n-C16:0) (EC 1.1.1.100), encoded by WO1_RS16430. MetaNetX MNXR68186.
- R-3-hydroxypalmitoyl-[acyl-carrier protein] => H2O + trans-Hexadec-2-enoyl-[acyl-carrier protein] in the cytosol. 3-hydroxyacyl-[acyl-carrier-protein] dehydratase (n-C16:0) (EC 4.2.1.59), no gene assigned. MetaNetX MNXR68172.
- H+ + NADH + trans-Hexadec-2-enoyl-[acyl-carrier protein] => NAD+ + Palmitoyl-ACP (n-C16:0ACP) in the cytosol. enoyl-[acyl-carrier-protein] reductase (NADH) (n-C16:0) (EC 1.3.1.9), encoded by WO1_RS05715. MetaNetX MNXR74372.
- H+ + Malonyl-[acyl-carrier protein] + Palmitoyl-ACP (n-C16:0ACP) => 3-Oxooctadecanoyl-[acyl-carrier protein] + acyl carrier protein + CO2 in the cytosol. 3-oxoacyl-[acyl-carrier-protein] synthase (n-C18:0) (EC 2.3.1.41), encoded by WO1_RS16450 and (WO1_RS16425 or WO1_RS05720). MetaNetX MNXR79893.
- 3-Oxooctadecanoyl-[acyl-carrier protein] + H+ + NADPH <=> (R)-3-Hydroxyoctadecanoyl-[acyl-carrier protein] + NADP+ in the cytosol. 3-oxoacyl-[acyl-carrier-protein] reductase (n-C18:0) (EC 1.1.1.100), encoded by WO1_RS16430. MetaNetX MNXR27735.
- (R)-3-Hydroxyoctadecanoyl-[acyl-carrier protein] => H2O + trans-octadec-2-enoyl-[acyl-carrier protein] in the cytosol. 3-hydroxyacyl-[acyl-carrier-protein] dehydratase (n-C18:0) (EC 4.2.1.59), no gene assigned. MetaNetX MNXR27736.
- H+ + NADH + trans-octadec-2-enoyl-[acyl-carrier protein] => NAD+ + Octadecanoyl-ACP (n-C18:0ACP) in the cytosol. enoyl-[acyl-carrier-protein] reductase (NADH) (n-C18:0) (EC 1.3.1.9), encoded by WO1_RS05715. MetaNetX MNXR27738.

Genes: WO1_RS16430, WO1_RS05720, WO1_RS16425, WO1_RS16450, WO1_RS05715, WO1_RS06255